Pathway: O-Antigen nucleotide sugar biosynthesis - Neisseria meningitidis alpha14 (cnl strain)
KEGG pathway nmi00541
Organism: Neisseria meningitidis alpha14 (cnl strain) (Prokaryotes > Bacteria > Betaproteobacteria > Neisseria)
Genes are placed on KEGG's reference pathway by orthology. The organism may not use every step.
Class: Metabolism > Glycan biosynthesis and metabolism

ADP-LDmanHep biosynthesis, sedoheptulose-7P => ADP-LDmanHep (module M00064, complete in this genome):
Step 1: Sedoheptulose 7-phosphate <=> D-glycero-beta-D-manno-Heptose 7-phosphate (R05645, EC 5.3.1.28). Catalysed by D-sedoheptulose 7-phosphate isomerase: lpcA (NMO_0077).
Step 2: D-glycero-beta-D-manno-Heptose 7-phosphate => D-glycero-beta-D-manno-Heptose 1,7-bisphosphate. ATP + D-glycero-beta-D-manno-Heptose 7-phosphate <=> ADP + D-glycero-beta-D-manno-Heptose 1,7-bisphosphate (R05646, EC 2.7.1.167). Catalysed by D-glycero-beta-D-manno-heptose-7-phosphate kinase: rfaE (NMO_0711).
Step 3: D-glycero-beta-D-manno-Heptose 1,7-bisphosphate => D-glycero-beta-D-manno-Heptose 1-phosphate. D-glycero-beta-D-manno-Heptose 1,7-bisphosphate + H2O <=> D-glycero-beta-D-manno-Heptose 1-phosphate + Orthophosphate (R05647, EC 3.1.3.82). Catalysed by D-glycero-D-manno-heptose 1,7-bisphosphate phosphatase: NMO_0134.
Step 4: D-glycero-beta-D-manno-Heptose 1-phosphate => ADP-D-glycero-beta-D-manno-heptose. ATP + D-glycero-beta-D-manno-Heptose 1-phosphate <=> Diphosphate + ADP-D-glycero-beta-D-manno-heptose (R05644, EC 2.7.7.70). Catalysed by D-glycero-beta-D-manno-heptose 1-phosphate adenylyltransferase: NMO_0091.
Step 5: ADP-D-glycero-beta-D-manno-heptose <=> ADP-L-glycero-beta-D-manno-heptose (R05176, EC 5.1.3.20). Catalysed by ADP-L-glycero-D-manno-heptose 6-epimerase: rfaD (NMO_0712).

CMP-KDO biosynthesis, ribulose-5P => CMP-KDO (module M00063, complete in this genome):
Step 1: D-Ribulose 5-phosphate <=> D-Arabinose 5-phosphate. D-Arabinose 5-phosphate <=> D-Ribulose 5-phosphate (R01530, EC 5.3.1.13). Catalysed by arabinose-5-phosphate isomerase: kpsF (NMO_1688).
Step 2: D-Arabinose 5-phosphate => 3-Deoxy-D-manno-octulosonate 8-phosphate. 3-Deoxy-D-manno-octulosonate 8-phosphate + Orthophosphate <=> Phosphoenolpyruvate + D-Arabinose 5-phosphate + H2O (R03254, EC 2.5.1.55). Catalysed by 2-dehydro-3-deoxyphosphooctonate aldolase (KDO 8-P synthase): kdsA (NMO_1126).
Step 3: 3-Deoxy-D-manno-octulosonate 8-phosphate => 3-Deoxy-D-manno-octulosonate. 3-Deoxy-D-manno-octulosonate 8-phosphate + H2O <=> 3-Deoxy-D-manno-octulosonate + Orthophosphate (R03350, EC 3.1.3.45). Catalysed by 3-deoxy-D-manno-octulosonate 8-phosphate phosphatase (KDO 8-P phosphatase): kdsC (NMO_1687).
Step 4: 3-Deoxy-D-manno-octulosonate => CMP-3-deoxy-D-manno-octulosonate. CTP + 3-Deoxy-D-manno-octulosonate <=> Diphosphate + CMP-3-deoxy-D-manno-octulosonate (R03351, EC 2.7.7.38). Catalysed by 3-deoxy-manno-octulosonate cytidylyltransferase (CMP-KDO synthetase): kdsB (NMO_0561).

dTDP-L-Rha biosynthesis, Glc-1P => dTDP-L-Rha (module M00793, complete in this genome):
Step 1: D-Glucose 1-phosphate => dTDP-glucose. dTTP + D-Glucose 1-phosphate <=> Diphosphate + dTDP-glucose (R02328, EC 2.7.7.24). Catalysed by glucose-1-phosphate thymidylyltransferase: rfbA (NMO_1947).
Step 2: dTDP-glucose => dTDP-4-oxo-6-deoxy-D-glucose. dTDP-glucose <=> dTDP-4-oxo-6-deoxy-D-glucose + H2O (R06513, EC 4.2.1.46). Catalysed by dTDP-glucose 4,6-dehydratase: rfbB (NMO_1946).
Step 3: dTDP-4-oxo-6-deoxy-D-glucose <=> dTDP-4-dehydro-beta-L-rhamnose (R06514, EC 5.1.3.13). Catalysed by dTDP-4-dehydrorhamnose 3,5-epimerase: rfbC (NMO_1948).
Step 4: dTDP-4-dehydro-beta-L-rhamnose => dTDP-L-rhamnose. dTDP-L-rhamnose + NADP+ <=> dTDP-4-dehydro-beta-L-rhamnose + NADPH + H+ (R02777, EC 1.1.1.133). Catalysed by dTDP-4-dehydrorhamnose reductase: rfbD (NMO_0645).

GDP-DDmanHep biosynthesis, sedoheptulose-7P => GDP-DDmanHep (module M01028, partly present):
Step 1: Sedoheptulose 7-phosphate <=> D-glycero-alpha-D-manno-Heptose 7-phosphate (R09769, EC 5.3.1.28). Catalysed by D-sedoheptulose 7-phosphate isomerase: lpcA.
Step 2: D-glycero-alpha-D-manno-Heptose 7-phosphate => D-glycero-alpha-D-manno-Heptose 1,7-bisphosphate. Reaction R09770. No gene is listed for this step.
Step 3: D-glycero-alpha-D-manno-Heptose 1,7-bisphosphate => D-glycero-alpha-D-manno-Heptose 1-phosphate. D-glycero-alpha-D-manno-Heptose 1,7-bisphosphate + H2O <=> D-glycero-alpha-D-manno-Heptose 1-phosphate + Orthophosphate (R09771, EC 3.1.3.83). Catalysed by D-glycero-D-manno-heptose 1,7-bisphosphate phosphatase: NMO_0134.
Step 4: D-glycero-alpha-D-manno-Heptose 1-phosphate => GDP-D-glycero-alpha-D-manno-heptose. Reaction R09772. No gene is listed for this step.

Further reactions:
* UDP-N-acetyl-alpha-D-glucosamine => UDP-2-acetamido-4-dehydro-2,6-dideoxyglucose. UDP-N-acetyl-alpha-D-glucosamine <=> UDP-2-acetamido-4-dehydro-2,6-dideoxyglucose + H2O (R10266, EC 4.2.1.135). Catalysed by UDP-N-acetylglucosamine 4,6-dehydratase: pglD (NMO_0355).
* CDP-4-dehydro-6-deoxy-D-glucose => CDP-4-dehydro-3,6-dideoxy-D-glucose. CDP-4-dehydro-3,6-dideoxy-D-glucose + NAD+ + H2O <=> CDP-4-dehydro-6-deoxy-D-glucose + NADH + H+ (R03391, EC 1.17.1.1). Catalysed by CDP-4-dehydro-6-deoxyglucose reductase, E3: NMO_1195.
* CDP-4-dehydro-6-deoxy-D-glucose => CDP-4-dehydro-3,6-dideoxy-D-glucose. CDP-4-dehydro-3,6-dideoxy-D-glucose + NADP+ + H2O <=> CDP-4-dehydro-6-deoxy-D-glucose + NADPH + H+ (R03392, EC 1.17.1.1). Catalysed by CDP-4-dehydro-6-deoxyglucose reductase, E3: NMO_1195.
* D-Glucose 1-phosphate <=> UDP-glucose. UTP + D-Glucose 1-phosphate <=> Diphosphate + UDP-glucose (R00289, EC 2.7.7.9). Catalysed by UTP--glucose-1-phosphate uridylyltransferase: galU (NMO_0524).
* N-Acetyl-alpha-D-glucosamine 1-phosphate => UDP-N-acetyl-alpha-D-glucosamine. UTP + N-Acetyl-alpha-D-glucosamine 1-phosphate <=> Diphosphate + UDP-N-acetyl-alpha-D-glucosamine (R00416, EC 2.7.7.23). Catalysed by bifunctional UDP-N-acetylglucosamine pyrophosphorylase / glucosamine-1-phosphate N-acetyltransferase: glmU (NMO_1968).

Modules complete in this genome:
* CMP-KDO biosynthesis, ribulose-5P => CMP-KDO (M00063)
* ADP-LDmanHep biosynthesis, sedoheptulose-7P => ADP-LDmanHep (M00064)
* dTDP-L-Rha biosynthesis, Glc-1P => dTDP-L-Rha (M00793)
